A KEGG organism pathway
Organism: Vreelandella neptunia MSP3 (Prokaryotes > Bacteria > other Gammaproteobacteria > Vreelandella)
The steps and any description are KEGG's general ones. This genome's genes are matched to them by orthology.
Only part of this genome's gene assignments is listed here.

Genes
  pnp (QEN58_01595): polyribonucleotide nucleotidyltransferase [K00962; EC 2.7.7.8]
  ruvC (QEN58_09245): crossover junction endodeoxyribonuclease RuvC [K01159; EC 3.1.21.10]
  dnaB (QEN58_12705): replicative DNA helicase [K02314; EC 5.6.2.3]
  dnaG (QEN58_14455): DNA primase [K02316; EC 2.7.7.101]
  polA (QEN58_15800): DNA polymerase I [K02335; EC 2.7.7.7]
  dnaE (QEN58_02495): DNA polymerase III subunit alpha [K02337; EC 2.7.7.7]
  dnaN (QEN58_00010): DNA polymerase III subunit beta [K02338; EC 2.7.7.7]
  holA (QEN58_10840): DNA polymerase III subunit delta [K02340; EC 2.7.7.7]
  QEN58_15265: DNA polymerase III subunit epsilon [K02342; EC 2.7.7.7]
  dnaX (QEN58_12115): DNA polymerase III subunit gamma/tau [K02343; EC 2.7.7.7]
  ssb (QEN58_00535): single-strand DNA-binding protein [K03111]
  ruvB (QEN58_09255): holliday junction DNA helicase RuvB [K03551; EC 5.6.2.4]
  recA (QEN58_03420): recombination protein RecA [K03553]
  recD (QEN58_12980): exodeoxyribonuclease V alpha subunit [K03581; EC 3.1.11.5]
  recB (QEN58_12975): exodeoxyribonuclease V beta subunit [K03582; EC 3.1.11.5]
  recC (QEN58_12960): exodeoxyribonuclease V gamma subunit [K03583; EC 3.1.11.5]
  recO (QEN58_07740): DNA repair protein RecO (recombination protein O) [K03584]
  recF (QEN58_00015): DNA replication and repair protein RecF [K03629]
  recN (QEN58_01455): DNA repair protein RecN (Recombination protein N) [K03631]
  recG (QEN58_19020): ATP-dependent DNA helicase RecG [K03655; EC 5.6.2.4]
  uvrD (QEN58_18895): DNA helicase II [K03657; EC 5.6.2.4]
  recR (QEN58_12105): recombination protein RecR [K06187]
  QEN58_02205: DHHA1 domain-containing protein [K07462; EC 3.1.-.-]

Name of this pathway: Homologous recombination - Vreelandella neptunia MSP3
KEGG pathway half03440
Class: Genetic Information Processing > Replication and repair
